One subsystem of Path2Models BMID000000141593, a genome-scale metabolic model of Borrelia duttonii (strain Ly): 12 reactions and 16 genes.
The model assigns no subsystems; reactions are grouped by the KEGG pathway of their KEGG reaction, so a group may be only a fragment of its pathway. Arrows are two-way because the pipeline did not curate directions.

1. D-fructose-1,6-bisphosphate D-glyceraldehyde-3-phosphate-lyase (glycerone-phosphate-forming), EC 4.1.2.13
   D-fructofuranose 1,6-bisphosphate(4-) <=> D-glyceraldehyde 3-phosphate + glycerone phosphate  (intracellular)
   Genes: BDU_443 or MetaCyc_GJ78_443_MONOMER

2. D-glyceraldehyde 3-phosphate:NADP+ oxidoreductase, EC 1.2.1.9
   H2O + NADP(+) + D-glyceraldehyde 3-phosphate <=> 2 H(+) + 3-phospho-D-glycerate + NADPH  (intracellular)
   Genes: MetaCyc_GJ78_61_MONOMER

3. ATP:D-fructose-6-phosphate 1-phosphotransferase, EC 2.7.1.11
   H(+) + D-fructofuranose 1,6-bisphosphate(4-) + ADP <=> ATP + beta-D-fructofuranose 6-phosphate(2-)  (intracellular)
   Genes: BDU_730

4. alpha-D-Glucose 6-phosphate ketol-isomerase, EC 5.3.1.9
   beta-D-fructofuranose 6-phosphate(2-) <=> alpha-D-glucose 6-phosphate(2-)  (intracellular)
   Genes: BDU_733 or MetaCyc_GJ78_733_MONOMER

5. alpha-D-Glucose 6-phosphate ketol-isomerase, EC 5.1.3.15, 5.3.1.9
   alpha-D-glucose 6-phosphate(2-) <=> beta-D-glucose 6-phosphate(2-)  (intracellular)
   Genes: BDU_733

6. D-glucose-6-phosphate:NADP+ 1-oxidoreductase, EC 1.1.1.49
   H(+) + 6-O-phosphono-D-glucono-1,5-lactone + NADPH <=> NADP(+) + beta-D-glucose 6-phosphate(2-)  (intracellular)
   Genes: BDU_640 or MetaCyc_GJ78_640_MONOMER

7. 6-phospho-D-gluconate:NADP+ 2-oxidoreductase (decarboxylating), EC 1.1.1.-, 1.1.1.44
   CO(2) + D-ribulose 5-phosphate(2-) + NADPH <=> 6-phosphonatooxy-D-gluconate + NADP(+)  (intracellular)
   Genes: BDU_563 or MetaCyc_GJ78_563_MONOMER

8. 6-Phospho-D-glucono-1,5-lactone lactonohydrolase, EC 3.1.1.31
   H2O + 6-O-phosphono-D-glucono-1,5-lactone <=> H(+) + 6-phosphonatooxy-D-gluconate  (intracellular)
   Genes: BDU_223 or MetaCyc_GJ78_223_MONOMER

9. D-Fructose-1,6-bisphosphate 1-phosphohydrolase, EC 3.1.3.11
   H2O + D-fructofuranose 1,6-bisphosphate(4-) <=> beta-D-fructofuranose 6-phosphate(2-) + phosphate  (intracellular)
   Genes: BDU_730

10. ADP:D-fructose-6-phosphate 1-phosphotransferase, EC 2.7.1.146
   H(+) + AMP + D-fructofuranose 1,6-bisphosphate(4-) <=> ADP + beta-D-fructofuranose 6-phosphate(2-)  (intracellular)
   Genes: BDU_730

11. ATP:D-ribose-5-phosphate diphosphotransferase, EC 2.7.6.1
   H(+) + AMP + 5-phosphoribosyl diphosphate <=> ATP + D-ribose 5-phosphate  (intracellular)
   Genes: BDU_546 or MetaCyc_GJ78_546_MONOMER

12. D-ribose-5-phosphate aldose-ketose-isomerase, EC 5.3.1.20, 5.3.1.6
   D-ribulose 5-phosphate(2-) <=> D-ribose 5-phosphate  (intracellular)
   Genes: BDU_660 or MetaCyc_GJ78_660_MONOMER

Subsystem: Pentose phosphate pathway